A KEGG organism pathway
Organism: Saccharolobus islandicus M.14.25 (Prokaryotes > Archaea > Thermoproteota > Saccharolobus)
Projected from a reference pathway through KEGG orthologs, so not all of it need apply to this organism.

## Reactions
- Glutathione => Cys-Gly + L-Glutamate. Glutathione + H2O <=> Cys-Gly + L-Glutamate (R00494, EC 3.4.19.13). Catalysed by gamma-glutamyltranspeptidase / glutathione hydrolase: M1425_2143.
- Glutathione + L-Amino acid => (5-L-Glutamyl)-L-amino acid + Cys-Gly. Glutathione + L-Amino acid <=> Cys-Gly + (5-L-Glutamyl)-L-amino acid (R01262, EC 2.3.2.2). Catalysed by gamma-glutamyltranspeptidase / glutathione hydrolase: M1425_2143.
- R-S-Glutathione => R-S-Cysteinylglycine + L-Glutamate. R-S-Glutathione + H2O <=> R-S-Cysteinylglycine + L-Glutamate (R03916, EC 2.3.2.2). Catalysed by gamma-glutamyltranspeptidase / glutathione hydrolase: M1425_2143.
- NADP+ => NADPH. Isocitrate + NADP+ <=> 2-Oxoglutarate + CO2 + NADPH + H+ (R00267, EC 1.1.1.42). Catalysed by isocitrate dehydrogenase: M1425_2800.
- Putrescine => Spermidine. S-Adenosylmethioninamine + Putrescine <=> 5'-Methylthioadenosine + Spermidine (R01920, EC 2.5.1.16). Catalysed by spermidine synthase: M1425_1386.
- Cadaverine => Aminopropylcadaverine. S-Adenosylmethioninamine + Cadaverine <=> 5'-Methylthioadenosine + Aminopropylcadaverine (R08359, EC 2.5.1.16). Catalysed by spermidine synthase: M1425_1386.

The pathway described above: Glutathione metabolism - Saccharolobus islandicus M.14.25
KEGG pathway sia00480
Class: Metabolism > Metabolism of other amino acids
